One subsystem of Path2Models BMID000000140704, a genome-scale metabolic model of Mycobacterium sp. (strain MCS): 12 reactions and 48 genes.
The model assigns no subsystems; reactions are grouped by the KEGG pathway of their KEGG reaction, so a group may be only a fragment of its pathway. Arrows are two-way because the pipeline did not curate directions.

- H2O + 4-ammoniobutanal + NAD(+) ⇌ 2 H(+) + NADH(2-) + 4-aminobutanoate in the intracellular. 4-aminobutanal:NAD+ 1-oxidoreductase (EC 1.2.1.-, 1.2.1.19, 1.2.1.3), encoded by Mmcs_0090 or Mmcs_0627 or Mmcs_1270 or Mmcs_4395 or Mmcs_4578 or MetaCyc_GHQ8_2291_MONOMER.
- CoA + 3-oxopropanoate + NAD(+) ⇌ NADH(2-) + CO(2) + acetyl-CoA(4-) in the intracellular. 3-Oxopropanoate:NAD+ oxidoreductase (decarboxylating, CoA-acetylating) (EC 1.2.1.-, 1.2.1.18, 1.2.1.27), encoded by Mmcs_0348 or Mmcs_1064 or MetaCyc_GHQ8_351_MONOMER.
- CO(2) + acetyl-CoA(4-) + NADPH ⇌ CoA + 3-oxopropanoate + NADP(+) in the intracellular. 3-Oxopropanoate:NADP+ oxidoreductase (decarboxylating, CoA-acetylating) (EC 1.2.1.-, 1.2.1.18), encoded by Mmcs_0348 or Mmcs_1064.
- 3-oxopropanoate + L-glutamate ⇌ beta-alanine zwitterion + 2-oxoglutarate in the intracellular. beta-alanine:2-oxoglutarate aminotransferase (EC 2.6.1.19, 2.6.1.55), encoded by Mmcs_0347 or Mmcs_2274 or MetaCyc_GHQ8_2292_MONOMER.
- H(+) + diphosphate(3-) + AMP + (R)-pantothenate ⇌ beta-alanine zwitterion + ATP + (R)-pantoate in the intracellular. (R)-Pantoate:beta-alanine ligase (AMP-forming) (EC 6.3.2.1), encoded by Mmcs_4762 or MetaCyc_GHQ8_4814_MONOMER.
- H(+) + L-aspartate(1-) ⇌ CO(2) + beta-alanine zwitterion in the intracellular. L-aspartate 1-carboxy-lyase (beta-alanine-forming) (EC 4.1.1.11, 4.1.1.15), encoded by Mmcs_1145 or Mmcs_4761 or MetaCyc_GHQ8_4813_MONOMER.
- H2O + 3-ammoniopropanal + NAD(+) ⇌ 2 H(+) + NADH(2-) + beta-alanine zwitterion in the intracellular. 3-aminopropanal:NAD+ oxidoreductase (EC 1.2.1.-, 1.2.1.19, 1.2.1.3, 1.2.1.5, 1.2.1.8), encoded by Mmcs_0090 or Mmcs_0627 or Mmcs_1270 or Mmcs_4395 or Mmcs_4578.
- 3-oxopropanoate + L-alanine zwitterion ⇌ beta-alanine zwitterion + pyruvate in the intracellular. L-Alanine:3-oxopropanoate aminotransferase (EC 2.6.1.18), encoded by Mmcs_0347 or Mmcs_2274.
- H(+) + 5'-S-methyl-5'-thioadenosine + spermine(4+) ⇌ spermidine(3+) + S-adenosylmethioninaminium in the intracellular. S-adenosylmethioninamine:spermidine 3-aminopropyltransferase (EC 2.5.1.16, 2.5.1.22), encoded by Mmcs_1882.
- H(+) + propionyl-CoA(4-) + FAD ⇌ H(+) + FADH2 + acryloyl-CoA(4-) in the intracellular. Propanoyl-CoA:(acceptor) 2,3-oxidoreductase (EC 1.3.8.7, 1.3.99.3), encoded by Mmcs_0098 or Mmcs_0212 or Mmcs_0213 or Mmcs_1603 or Mmcs_1900 or Mmcs_3185 or Mmcs_3735 or Mmcs_3740 or Mmcs_4305.
- H2O + acryloyl-CoA(4-) ⇌ 3-hydroxypropanoyl-CoA(4-) in the intracellular. 3-Hydroxypropionyl-CoA hydro-lyase (EC 4.2.1.116, 4.2.1.17), encoded by Mmcs_0615 or Mmcs_0911 or Mmcs_0976 or Mmcs_0978 or Mmcs_1771 or Mmcs_1858 or Mmcs_2088 or Mmcs_2445 or Mmcs_3623 or Mmcs_4070 or Mmcs_4155 or Mmcs_4156 or Mmcs_4309 or Mmcs_4399 or Mmcs_4431 or Mmcs_4492 or Mmcs_4607 or Mmcs_4628 or Mmcs_4683 or Mmcs_4986.
- H2O + propane-1,3-diamine + dioxygen ⇌ NH4(+) + hydrogen peroxide + 3-ammoniopropanal in the intracellular. primary-amine oxidase (EC 1.4.3.21, 1.4.3.22, 1.4.3.6), encoded by Mmcs_2000.

Subsystem: beta-Alanine metabolism